Path2Models BMID000000140613: Biosynthesis of unsaturated fatty acids
Organism: Haemophilus parasuis serovar 5 (strain SH0165)
9 reactions and 11 genes.
The model assigns no subsystems; reactions are grouped by the KEGG pathway of their KEGG reaction, so a group may be only a fragment of its pathway. Arrows are two-way because the pipeline did not curate directions.

1. R07765, EC 1.3.1.93
   H(+) + NADH(2-) + (2E)-Octadecenoyl-[acp] <=> Octadecanoyl-[acyl-carrier protein] + NAD(+)  (intracellular)
   Genes: HAPS_0512 or HAPS_1835
   KEGG R07765

2. R07764, EC 4.2.1.134
   H2O + (2E)-Octadecenoyl-[acp] <=> 3-Hydroxyoctadecanoyl-[acp]  (intracellular)
   Genes: HAPS_1269
   KEGG R07764

3. R07763, EC 1.1.1.100
   H(+) + 3-Oxostearoyl-[acp] + NADPH <=> 3-Hydroxyoctadecanoyl-[acp] + NADP(+)  (intracellular)
   Genes: HAPS_0854
   KEGG R07763

4. R07759, EC 1.1.1.-, 1.1.1.211, 1.1.1.330
   H(+) + 3-oxooctadecanoyl-CoA(4-) + NADPH <=> 3-hydroxyoctadecanoyl-CoA(4-) + NADP(+)  (intracellular)
   Genes: HAPS_0854
   KEGG R07759

5. R07760, EC 4.2.1.-, 4.2.1.134, 4.2.1.17, 4.2.1.74
   H2O + trans-2-octadecenoyl-CoA(4-) <=> 3-hydroxyoctadecanoyl-CoA(4-)  (intracellular)
   KEGG R07760

6. R07762, EC 2.3.1.179, 2.3.1.199, 2.3.1.41
   CO(2) + 3-Oxostearoyl-[acp] + holo-[acyl-carrier protein] <=> carboxyacetyl-[acyl-carrier protein] + palmitoyl-[acyl-carrier protein]  (intracellular)
   Genes: HAPS_2156
   KEGG R07762

7. R07951, EC 4.2.1.-
   H2O + (2E,6Z,9Z,12Z,15Z,18Z)-Tetracosahexa-2,6,9,12,15,18-enoyl-CoA <=> (6Z,9Z,12Z,15Z,18Z)-3-Hydroxytetracosapenta-6,9,12,15,18-enoyl-CoA  (intracellular)
   Genes: HAPS_0676
   KEGG R07951

8. Palmitoyl-CoA hydrolase, EC 3.1.2.2, 3.1.2.22
   H2O + palmitoyl-CoA <=> H(+) + palmitate + CoA  (intracellular)
   Genes: HAPS_0469 or HAPS_0217 or HAPS_1695 or MetaCyc_GH24_469_MONOMER or MetaCyc_GH24_1251_MONOMER
   KEGG R01274

9. R07935, EC 4.2.1.-, 4.2.1.74
   H2O + (2E,6Z,9Z,12Z,15Z,18Z,21Z)-Tetracosahepta-2,6,9,12,15,18,21-enoyl- CoA <=> (6Z,9Z,12Z,15Z,18Z,21Z)-3-Hydroxytetracosahexa-6,9,12,15,18,21- enoyl-CoA  (intracellular)
   Genes: HAPS_0676
   KEGG R07935

Genes: HAPS_0512, HAPS_1835, HAPS_1269, HAPS_0854, HAPS_2156, HAPS_0676, HAPS_0469, HAPS_0217, HAPS_1695, MetaCyc_GH24_469_MONOMER, MetaCyc_GH24_1251_MONOMER